Butanoate metabolism in Metaclostridioides mangenotii
Subsystem of 1540.0 (lanl/friendlyNets), a genome-scale metabolic model of Metaclostridioides mangenotii. It holds 5 reactions and 7 genes.
The model file names no subsystems; reactions are grouped by the subsystem or pathway that their identifiers have in BiGG, VMH, KEGG or MetaCyc, so a group may be only a fragment of its pathway.

1. Butanoyl-CoA:acetate CoA-transferase (rxn00875_c0), EC 2.8.3.8
   Butyryl-CoA + Acetate <-> Butyrate + Acetyl-CoA  (cytosol)
   Genes: WP_257432080.1 or WP_257432079.1

2. ATP:butanoate 1-phosphotransferase (rxn01236_c0), EC 2.7.2.7
   ATP + Butyrate <-> ADP + Butanoylphosphate  (cytosol)
   Genes: WP_257432186.1 or WP_216467551.1

3. butanoyl-CoA:phosphate butanoyltransferase (rxn00871_c0), EC 2.3.1.19
   Phosphate + Butyryl-CoA <-> Butanoylphosphate + CoA  (cytosol)
   Genes: WP_216467553.1

4. rxn02527 (rxn02527_c0), EC 1.1.1.-
   Butanal + NADH + H+ <-> n-Butanol + NAD  (cytosol)
   Genes: WP_257431027.1

5. (R,R)-Butane-2,3-diol:NAD+ oxidoreductase (rxn39373_c0), EC 1.1.1.4
   BDOH + NAD <-> (-)-acetoin + NADH + H+  (cytosol)
   Genes: WP_216466108.1